ecModel_batch (SysBioChalmers/EnzymeConstrained_humanModels): Transport reactions (part 12 of 13)
Organism: Homo sapiens
2999 reactions and 325 genes.

- 2.1786e-06 prot_P98198 [extracellular] + pmet_PCHOLHEP_HSABCt [cytosol] => ADP [cytosol] + H+ [cytosol] + Pi [cytosol] + 1-Heptadecanoylglycerophosphocholine [extracellular]. Transport of 1-Heptadecanoylglycerophosphocholine (No2), encoded by ATP8B2.
- 2.1786e-06 prot_O95477 [extracellular] + pmet_PCHOLHEP_HSABCt [cytosol] => ADP [cytosol] + H+ [cytosol] + Pi [cytosol] + 1-Heptadecanoylglycerophosphocholine [extracellular]. Transport of 1-Heptadecanoylglycerophosphocholine (No3), encoded by ABCA1.
- 1-Linoleoylglycerophosphocholine (Delta 9,12) [extracellular] => 1-Linoleoylglycerophosphocholine (Delta 9,12) [cytosol]. Transport of 1-Linoleoylglycerophosphocholine (Delta 9, 12), Vescicular (EC 3.6.3.44, 3.6.3.1), no gene assigned.
- ATP + H2O + 1-Linoleoylglycerophosphocholine (Delta 9,12) => pmet_PCHOLLINL_HSABCt in the cytosol. Transport of 1-Linoleoylglycerophosphocholine (Delta 9, 12) (arm), encoded by ATP8B1 or ATP8B2 or ABCA1.
- 2.1786e-06 prot_O43520 [extracellular] + pmet_PCHOLLINL_HSABCt [cytosol] => ADP [cytosol] + H+ [cytosol] + Pi [cytosol] + 1-Linoleoylglycerophosphocholine (Delta 9,12) [extracellular]. Transport of 1-Linoleoylglycerophosphocholine (Delta 9, 12) (No1), encoded by ATP8B1.
- 2.1786e-06 prot_P98198 [extracellular] + pmet_PCHOLLINL_HSABCt [cytosol] => ADP [cytosol] + H+ [cytosol] + Pi [cytosol] + 1-Linoleoylglycerophosphocholine (Delta 9,12) [extracellular]. Transport of 1-Linoleoylglycerophosphocholine (Delta 9, 12) (No2), encoded by ATP8B2.
- 2.1786e-06 prot_O95477 [extracellular] + pmet_PCHOLLINL_HSABCt [cytosol] => ADP [cytosol] + H+ [cytosol] + Pi [cytosol] + 1-Linoleoylglycerophosphocholine (Delta 9,12) [extracellular]. Transport of 1-Linoleoylglycerophosphocholine (Delta 9, 12) (No3), encoded by ABCA1.
- 1-Myristoylglycerophosphocholine [extracellular] => 1-Myristoylglycerophosphocholine [cytosol]. Transport of 1-Myristoylglycerophosphocholine, Vescicular, no gene assigned.
- ATP + H2O + 1-Myristoylglycerophosphocholine => pmet_PCHOLMYR_HsABCt in the cytosol. Transport of 1-Myristoylglycerophosphocholine (arm), encoded by ATP8B1 or ATP8B2 or ABCA1.
- 2.1786e-06 prot_O43520 [extracellular] + pmet_PCHOLMYR_HsABCt [cytosol] => ADP [cytosol] + H+ [cytosol] + Pi [cytosol] + 1-Myristoylglycerophosphocholine [extracellular]. Transport of 1-Myristoylglycerophosphocholine (No1), encoded by ATP8B1.
- 2.1786e-06 prot_P98198 [extracellular] + pmet_PCHOLMYR_HsABCt [cytosol] => ADP [cytosol] + H+ [cytosol] + Pi [cytosol] + 1-Myristoylglycerophosphocholine [extracellular]. Transport of 1-Myristoylglycerophosphocholine (No2), encoded by ATP8B2.
- 2.1786e-06 prot_O95477 [extracellular] + pmet_PCHOLMYR_HsABCt [cytosol] => ADP [cytosol] + H+ [cytosol] + Pi [cytosol] + 1-Myristoylglycerophosphocholine [extracellular]. Transport of 1-Myristoylglycerophosphocholine (No3), encoded by ABCA1.
- 1-Pentadecanoylglycerophosphocholine, Sn1-Lpc (15:0) [extracellular] => 1-Pentadecanoylglycerophosphocholine, Sn1-Lpc (15:0) [cytosol]. Transport of 1-Pentadecanoylglycerophosphocholine, Sn1-Lpc (15:0), Vescicular, no gene assigned.
- ATP + H2O + 1-Pentadecanoylglycerophosphocholine, Sn1-Lpc (15:0) => pmet_PCHOLN15_HSABCt in the cytosol. Transport of 1-Pentadecanoylglycerophosphocholine, Sn1-Lpc (15:0) (arm), encoded by ATP8B1 or ATP8B2 or ABCA1.
- 2.1786e-06 prot_O43520 [extracellular] + pmet_PCHOLN15_HSABCt [cytosol] => ADP [cytosol] + H+ [cytosol] + Pi [cytosol] + 1-Pentadecanoylglycerophosphocholine, Sn1-Lpc (15:0) [extracellular]. Transport of 1-Pentadecanoylglycerophosphocholine, Sn1-Lpc (15:0) (No1), encoded by ATP8B1.
- 2.1786e-06 prot_P98198 [extracellular] + pmet_PCHOLN15_HSABCt [cytosol] => ADP [cytosol] + H+ [cytosol] + Pi [cytosol] + 1-Pentadecanoylglycerophosphocholine, Sn1-Lpc (15:0) [extracellular]. Transport of 1-Pentadecanoylglycerophosphocholine, Sn1-Lpc (15:0) (No2), encoded by ATP8B2.
- 2.1786e-06 prot_O95477 [extracellular] + pmet_PCHOLN15_HSABCt [cytosol] => ADP [cytosol] + H+ [cytosol] + Pi [cytosol] + 1-Pentadecanoylglycerophosphocholine, Sn1-Lpc (15:0) [extracellular]. Transport of 1-Pentadecanoylglycerophosphocholine, Sn1-Lpc (15:0) (No3), encoded by ABCA1.
- 1-Octadeca-Trienoylglycerophosphocholine, Sn1-Lpc (18:3, Delta 9, 12, 15) [extracellular] => 1-Octadeca-Trienoylglycerophosphocholine, Sn1-Lpc (18:3, Delta 9, 12, 15) [cytosol]. Transport of 1-Octadeca-Trienoylglycerophosphocholine, Sn1-Lpc (18:3, Delta 9, 12, 15), Vescicular, no gene assigned.
- ATP + H2O + 1-Octadeca-Trienoylglycerophosphocholine, Sn1-Lpc (18:3, Delta 9, 12, 15) => pmet_PCHOLN183_HSABCt in the cytosol. Transport of 1-Octadeca-Trienoylglycerophosphocholine, Sn1-Lpc (18:3, Delta 9, 12, 15) (arm), encoded by ATP8B1 or ATP8B2 or ABCA1.
- 2.1786e-06 prot_O43520 [extracellular] + pmet_PCHOLN183_HSABCt [cytosol] => ADP [cytosol] + H+ [cytosol] + Pi [cytosol] + 1-Octadeca-Trienoylglycerophosphocholine, Sn1-Lpc (18:3, Delta 9, 12, 15) [extracellular]. Transport of 1-Octadeca-Trienoylglycerophosphocholine, Sn1-Lpc (18:3, Delta 9, 12, 15) (No1), encoded by ATP8B1.
- 2.1786e-06 prot_P98198 [extracellular] + pmet_PCHOLN183_HSABCt [cytosol] => ADP [cytosol] + H+ [cytosol] + Pi [cytosol] + 1-Octadeca-Trienoylglycerophosphocholine, Sn1-Lpc (18:3, Delta 9, 12, 15) [extracellular]. Transport of 1-Octadeca-Trienoylglycerophosphocholine, Sn1-Lpc (18:3, Delta 9, 12, 15) (No2), encoded by ATP8B2.
- 2.1786e-06 prot_O95477 [extracellular] + pmet_PCHOLN183_HSABCt [cytosol] => ADP [cytosol] + H+ [cytosol] + Pi [cytosol] + 1-Octadeca-Trienoylglycerophosphocholine, Sn1-Lpc (18:3, Delta 9, 12, 15) [extracellular]. Transport of 1-Octadeca-Trienoylglycerophosphocholine, Sn1-Lpc (18:3, Delta 9, 12, 15) (No3), encoded by ABCA1.
- 1-Octadeca-Trienoylglycerophosphocholine, Sn1-Lpc (18:3, Delta 6, 9, 12) [extracellular] => 1-Octadeca-Trienoylglycerophosphocholine, Sn1-Lpc (18:3, Delta 6, 9, 12) [cytosol]. Transport of 1-Octadeca-Trienoylglycerophosphocholine, Sn1-Lpc (18:3, Delta 6, 9, 12), Vescicular, no gene assigned.
- ATP + H2O + 1-Octadeca-Trienoylglycerophosphocholine, Sn1-Lpc (18:3, Delta 6, 9, 12) => pmet_PCHOLN1836_HSABCt in the cytosol. Transport of 1-Octadeca-Trienoylglycerophosphocholine, Sn1-Lpc (18:3, Delta 6, 9, 12) (arm), encoded by ATP8B1 or ATP8B2 or ABCA1.
- 2.1786e-06 prot_O43520 [extracellular] + pmet_PCHOLN1836_HSABCt [cytosol] => ADP [cytosol] + H+ [cytosol] + Pi [cytosol] + 1-Octadeca-Trienoylglycerophosphocholine, Sn1-Lpc (18:3, Delta 6, 9, 12) [extracellular]. Transport of 1-Octadeca-Trienoylglycerophosphocholine, Sn1-Lpc (18:3, Delta 6, 9, 12) (No1), encoded by ATP8B1.
- 2.1786e-06 prot_P98198 [extracellular] + pmet_PCHOLN1836_HSABCt [cytosol] => ADP [cytosol] + H+ [cytosol] + Pi [cytosol] + 1-Octadeca-Trienoylglycerophosphocholine, Sn1-Lpc (18:3, Delta 6, 9, 12) [extracellular]. Transport of 1-Octadeca-Trienoylglycerophosphocholine, Sn1-Lpc (18:3, Delta 6, 9, 12) (No2), encoded by ATP8B2.
- 2.1786e-06 prot_O95477 [extracellular] + pmet_PCHOLN1836_HSABCt [cytosol] => ADP [cytosol] + H+ [cytosol] + Pi [cytosol] + 1-Octadeca-Trienoylglycerophosphocholine, Sn1-Lpc (18:3, Delta 6, 9, 12) [extracellular]. Transport of 1-Octadeca-Trienoylglycerophosphocholine, Sn1-Lpc (18:3, Delta 6, 9, 12) (No3), encoded by ABCA1.
- 1-Nonadecanoylglycerophosphocholine, Sn1-Lpc (19:0) [extracellular] => 1-Nonadecanoylglycerophosphocholine, Sn1-Lpc (19:0) [cytosol]. Transport of 1-NoNADecanoylglycerophosphocholine, Sn1-Lpc (19:0), Vescicular (EC 3.6.3.44, 3.6.3.1), no gene assigned.
- ATP + H2O + 1-Nonadecanoylglycerophosphocholine, Sn1-Lpc (19:0) => pmet_PCHOLN19_HSABCt in the cytosol. Transport of 1-NoNADecanoylglycerophosphocholine, Sn1-Lpc (19:0) (arm), encoded by ATP8B1 or ATP8B2 or ABCA1.
- 2.1786e-06 prot_O43520 [extracellular] + pmet_PCHOLN19_HSABCt [cytosol] => ADP [cytosol] + H+ [cytosol] + Pi [cytosol] + 1-Nonadecanoylglycerophosphocholine, Sn1-Lpc (19:0) [extracellular]. Transport of 1-NoNADecanoylglycerophosphocholine, Sn1-Lpc (19:0) (No1), encoded by ATP8B1.
- 2.1786e-06 prot_P98198 [extracellular] + pmet_PCHOLN19_HSABCt [cytosol] => ADP [cytosol] + H+ [cytosol] + Pi [cytosol] + 1-Nonadecanoylglycerophosphocholine, Sn1-Lpc (19:0) [extracellular]. Transport of 1-NoNADecanoylglycerophosphocholine, Sn1-Lpc (19:0) (No2), encoded by ATP8B2.
- 2.1786e-06 prot_O95477 [extracellular] + pmet_PCHOLN19_HSABCt [cytosol] => ADP [cytosol] + H+ [cytosol] + Pi [cytosol] + 1-Nonadecanoylglycerophosphocholine, Sn1-Lpc (19:0) [extracellular]. Transport of 1-NoNADecanoylglycerophosphocholine, Sn1-Lpc (19:0) (No3), encoded by ABCA1.
- 1-Eicosenoylglycerophosphocholine (Delta 11) ,Sn1-Lpc (20:1) [extracellular] => 1-Eicosenoylglycerophosphocholine (Delta 11) ,Sn1-Lpc (20:1) [cytosol]. Transport of 1-Eicosenoylglycerophosphocholine (Delta 11) , Sn1-Lpc (20:1), Vescicular (EC 3.6.3.44, 3.6.3.1), no gene assigned.
- ATP + H2O + 1-Eicosenoylglycerophosphocholine (Delta 11) ,Sn1-Lpc (20:1) => pmet_PCHOLN201_HSABCt in the cytosol. Transport of 1-Eicosenoylglycerophosphocholine (Delta 11) , Sn1-Lpc (20:1) (arm), encoded by ATP8B1 or ATP8B2 or ABCA1.
- 2.1786e-06 prot_O43520 [extracellular] + pmet_PCHOLN201_HSABCt [cytosol] => ADP [cytosol] + H+ [cytosol] + Pi [cytosol] + 1-Eicosenoylglycerophosphocholine (Delta 11) ,Sn1-Lpc (20:1) [extracellular]. Transport of 1-Eicosenoylglycerophosphocholine (Delta 11) , Sn1-Lpc (20:1) (No1), encoded by ATP8B1.
- 2.1786e-06 prot_P98198 [extracellular] + pmet_PCHOLN201_HSABCt [cytosol] => ADP [cytosol] + H+ [cytosol] + Pi [cytosol] + 1-Eicosenoylglycerophosphocholine (Delta 11) ,Sn1-Lpc (20:1) [extracellular]. Transport of 1-Eicosenoylglycerophosphocholine (Delta 11) , Sn1-Lpc (20:1) (No2), encoded by ATP8B2.
- 2.1786e-06 prot_O95477 [extracellular] + pmet_PCHOLN201_HSABCt [cytosol] => ADP [cytosol] + H+ [cytosol] + Pi [cytosol] + 1-Eicosenoylglycerophosphocholine (Delta 11) ,Sn1-Lpc (20:1) [extracellular]. Transport of 1-Eicosenoylglycerophosphocholine (Delta 11) , Sn1-Lpc (20:1) (No3), encoded by ABCA1.
- 1-Dihomo-Linolenoylglycerophosphocholine (20:3, Delta 8, 11, 14), Lysopc A C20:3 [extracellular] => 1-Dihomo-Linolenoylglycerophosphocholine (20:3, Delta 8, 11, 14), Lysopc A C20:3 [cytosol]. Transport of 1-Dihomo-Linolenoylglycerophosphocholine (20:3, Delta 8, 11, 14), Lysopc A C20:3, Vescicular (EC 3.6.3.44, 3.6.3.1), no gene assigned.
- ATP + H2O + 1-Dihomo-Linolenoylglycerophosphocholine (20:3, Delta 8, 11, 14), Lysopc A C20:3 => pmet_PCHOLN203_HSABCt in the cytosol. Transport of 1-Dihomo-Linolenoylglycerophosphocholine (20:3, Delta 8, 11, 14), Lysopc A C20:3 (arm), encoded by ATP8B1 or ATP8B2 or ABCA1.
- 2.1786e-06 prot_O43520 [extracellular] + pmet_PCHOLN203_HSABCt [cytosol] => ADP [cytosol] + H+ [cytosol] + Pi [cytosol] + 1-Dihomo-Linolenoylglycerophosphocholine (20:3, Delta 8, 11, 14), Lysopc A C20:3 [extracellular]. Transport of 1-Dihomo-Linolenoylglycerophosphocholine (20:3, Delta 8, 11, 14), Lysopc A C20:3 (No1), encoded by ATP8B1.
- 2.1786e-06 prot_P98198 [extracellular] + pmet_PCHOLN203_HSABCt [cytosol] => ADP [cytosol] + H+ [cytosol] + Pi [cytosol] + 1-Dihomo-Linolenoylglycerophosphocholine (20:3, Delta 8, 11, 14), Lysopc A C20:3 [extracellular]. Transport of 1-Dihomo-Linolenoylglycerophosphocholine (20:3, Delta 8, 11, 14), Lysopc A C20:3 (No2), encoded by ATP8B2.
- 2.1786e-06 prot_O95477 [extracellular] + pmet_PCHOLN203_HSABCt [cytosol] => ADP [cytosol] + H+ [cytosol] + Pi [cytosol] + 1-Dihomo-Linolenoylglycerophosphocholine (20:3, Delta 8, 11, 14), Lysopc A C20:3 [extracellular]. Transport of 1-Dihomo-Linolenoylglycerophosphocholine (20:3, Delta 8, 11, 14), Lysopc A C20:3 (No3), encoded by ABCA1.
- 1-Eicosatetraenoylglycerophosphocholine (Delta 8, 11, 14, 17), Sn1-Lpc (20:4) [extracellular] => 1-Eicosatetraenoylglycerophosphocholine (Delta 8, 11, 14, 17), Sn1-Lpc (20:4) [cytosol]. Transport of 1-Eicosatetraenoylglycerophosphocholine (Delta 8, 11, 14, 17), Sn1-Lpc (20:4), Vescicular (EC 3.6.3.44, 3.6.3.1), no gene assigned.
- ATP + H2O + 1-Eicosatetraenoylglycerophosphocholine (Delta 8, 11, 14, 17), Sn1-Lpc (20:4) => pmet_PCHOLN204_HSABCt in the cytosol. Transport of 1-Eicosatetraenoylglycerophosphocholine (Delta 8, 11, 14, 17), Sn1-Lpc (20:4) (arm), encoded by ATP8B1 or ATP8B2 or ABCA1.
- 2.1786e-06 prot_O43520 [extracellular] + pmet_PCHOLN204_HSABCt [cytosol] => ADP [cytosol] + H+ [cytosol] + Pi [cytosol] + 1-Eicosatetraenoylglycerophosphocholine (Delta 8, 11, 14, 17), Sn1-Lpc (20:4) [extracellular]. Transport of 1-Eicosatetraenoylglycerophosphocholine (Delta 8, 11, 14, 17), Sn1-Lpc (20:4) (No1), encoded by ATP8B1.
- 2.1786e-06 prot_P98198 [extracellular] + pmet_PCHOLN204_HSABCt [cytosol] => ADP [cytosol] + H+ [cytosol] + Pi [cytosol] + 1-Eicosatetraenoylglycerophosphocholine (Delta 8, 11, 14, 17), Sn1-Lpc (20:4) [extracellular]. Transport of 1-Eicosatetraenoylglycerophosphocholine (Delta 8, 11, 14, 17), Sn1-Lpc (20:4) (No2), encoded by ATP8B2.
- 2.1786e-06 prot_O95477 [extracellular] + pmet_PCHOLN204_HSABCt [cytosol] => ADP [cytosol] + H+ [cytosol] + Pi [cytosol] + 1-Eicosatetraenoylglycerophosphocholine (Delta 8, 11, 14, 17), Sn1-Lpc (20:4) [extracellular]. Transport of 1-Eicosatetraenoylglycerophosphocholine (Delta 8, 11, 14, 17), Sn1-Lpc (20:4) (No3), encoded by ABCA1.
- 1-Eicosapentenoylglycerophosphocholine (Delta 5, 8, 11, 14, 17), Sn1-Lpc (20:5) [extracellular] => 1-Eicosapentenoylglycerophosphocholine (Delta 5, 8, 11, 14, 17), Sn1-Lpc (20:5) [cytosol]. Transport of 1-Eicosapentenoylglycerophosphocholine (Delta 5, 8, 11, 14, 17), Sn1-Lpc (20:5), Vescicular (EC 3.6.3.44, 3.6.3.1), no gene assigned.
- ATP + H2O + 1-Eicosapentenoylglycerophosphocholine (Delta 5, 8, 11, 14, 17), Sn1-Lpc (20:5) => pmet_PCHOLN205_HSABCt in the cytosol. Transport of 1-Eicosapentenoylglycerophosphocholine (Delta 5, 8, 11, 14, 17), Sn1-Lpc (20:5) (arm), encoded by ATP8B1 or ATP8B2 or ABCA1.
- 2.1786e-06 prot_O43520 [extracellular] + pmet_PCHOLN205_HSABCt [cytosol] => ADP [cytosol] + H+ [cytosol] + Pi [cytosol] + 1-Eicosapentenoylglycerophosphocholine (Delta 5, 8, 11, 14, 17), Sn1-Lpc (20:5) [extracellular]. Transport of 1-Eicosapentenoylglycerophosphocholine (Delta 5, 8, 11, 14, 17), Sn1-Lpc (20:5) (No1), encoded by ATP8B1.
- 2.1786e-06 prot_P98198 [extracellular] + pmet_PCHOLN205_HSABCt [cytosol] => ADP [cytosol] + H+ [cytosol] + Pi [cytosol] + 1-Eicosapentenoylglycerophosphocholine (Delta 5, 8, 11, 14, 17), Sn1-Lpc (20:5) [extracellular]. Transport of 1-Eicosapentenoylglycerophosphocholine (Delta 5, 8, 11, 14, 17), Sn1-Lpc (20:5) (No2), encoded by ATP8B2.
- 2.1786e-06 prot_O95477 [extracellular] + pmet_PCHOLN205_HSABCt [cytosol] => ADP [cytosol] + H+ [cytosol] + Pi [cytosol] + 1-Eicosapentenoylglycerophosphocholine (Delta 5, 8, 11, 14, 17), Sn1-Lpc (20:5) [extracellular]. Transport of 1-Eicosapentenoylglycerophosphocholine (Delta 5, 8, 11, 14, 17), Sn1-Lpc (20:5) (No3), encoded by ABCA1.
- 1-Docosatetraenoylglycerophosphocholine (Delta 7, 10, 13, 16), Sn1-Lpc (22:4) [extracellular] => 1-Docosatetraenoylglycerophosphocholine (Delta 7, 10, 13, 16), Sn1-Lpc (22:4) [cytosol]. Transport of 1-Docosatetraenoylglycerophosphocholine (Delta 7, 10, 13, 16), Sn1-Lpc (22:4), Vescicular (EC 3.6.3.44, 3.6.3.1), no gene assigned.
- ATP + H2O + 1-Docosatetraenoylglycerophosphocholine (Delta 7, 10, 13, 16), Sn1-Lpc (22:4) => pmet_PCHOLN224_HSABCt in the cytosol. Transport of 1-Docosatetraenoylglycerophosphocholine (Delta 7, 10, 13, 16), Sn1-Lpc (22:4) (arm), encoded by ATP8B1 or ATP8B2 or ABCA1.
- 2.1786e-06 prot_O43520 [extracellular] + pmet_PCHOLN224_HSABCt [cytosol] => ADP [cytosol] + H+ [cytosol] + Pi [cytosol] + 1-Docosatetraenoylglycerophosphocholine (Delta 7, 10, 13, 16), Sn1-Lpc (22:4) [extracellular]. Transport of 1-Docosatetraenoylglycerophosphocholine (Delta 7, 10, 13, 16), Sn1-Lpc (22:4) (No1), encoded by ATP8B1.
- 2.1786e-06 prot_P98198 [extracellular] + pmet_PCHOLN224_HSABCt [cytosol] => ADP [cytosol] + H+ [cytosol] + Pi [cytosol] + 1-Docosatetraenoylglycerophosphocholine (Delta 7, 10, 13, 16), Sn1-Lpc (22:4) [extracellular]. Transport of 1-Docosatetraenoylglycerophosphocholine (Delta 7, 10, 13, 16), Sn1-Lpc (22:4) (No2), encoded by ATP8B2.
- 2.1786e-06 prot_O95477 [extracellular] + pmet_PCHOLN224_HSABCt [cytosol] => ADP [cytosol] + H+ [cytosol] + Pi [cytosol] + 1-Docosatetraenoylglycerophosphocholine (Delta 7, 10, 13, 16), Sn1-Lpc (22:4) [extracellular]. Transport of 1-Docosatetraenoylglycerophosphocholine (Delta 7, 10, 13, 16), Sn1-Lpc (22:4) (No3), encoded by ABCA1.
- 1-Docosapentenoylglycerophosphocholine (Delta 7, 10, 13, 16, 19), Sn1-Lpc (22:5)-W3 [extracellular] => 1-Docosapentenoylglycerophosphocholine (Delta 7, 10, 13, 16, 19), Sn1-Lpc (22:5)-W3 [cytosol]. Transport of 1-Docosapentenoylglycerophosphocholine (Delta 7, 10, 13, 16, 19), Sn1-Lpc (22:5)-W3, Vescicular (EC 3.6.3.44, 3.6.3.1), no gene assigned.
- ATP + H2O + 1-Docosapentenoylglycerophosphocholine (Delta 7, 10, 13, 16, 19), Sn1-Lpc (22:5)-W3 => pmet_PCHOLN225_HSABCt in the cytosol. Transport of 1-Docosapentenoylglycerophosphocholine (Delta 7, 10, 13, 16, 19), Sn1-Lpc (22:5)-W3 (arm), encoded by ATP8B1 or ATP8B2 or ABCA1.
- 2.1786e-06 prot_O43520 [extracellular] + pmet_PCHOLN225_HSABCt [cytosol] => ADP [cytosol] + H+ [cytosol] + Pi [cytosol] + 1-Docosapentenoylglycerophosphocholine (Delta 7, 10, 13, 16, 19), Sn1-Lpc (22:5)-W3 [extracellular]. Transport of 1-Docosapentenoylglycerophosphocholine (Delta 7, 10, 13, 16, 19), Sn1-Lpc (22:5)-W3 (No1), encoded by ATP8B1.
- 2.1786e-06 prot_P98198 [extracellular] + pmet_PCHOLN225_HSABCt [cytosol] => ADP [cytosol] + H+ [cytosol] + Pi [cytosol] + 1-Docosapentenoylglycerophosphocholine (Delta 7, 10, 13, 16, 19), Sn1-Lpc (22:5)-W3 [extracellular]. Transport of 1-Docosapentenoylglycerophosphocholine (Delta 7, 10, 13, 16, 19), Sn1-Lpc (22:5)-W3 (No2), encoded by ATP8B2.
- 2.1786e-06 prot_O95477 [extracellular] + pmet_PCHOLN225_HSABCt [cytosol] => ADP [cytosol] + H+ [cytosol] + Pi [cytosol] + 1-Docosapentenoylglycerophosphocholine (Delta 7, 10, 13, 16, 19), Sn1-Lpc (22:5)-W3 [extracellular]. Transport of 1-Docosapentenoylglycerophosphocholine (Delta 7, 10, 13, 16, 19), Sn1-Lpc (22:5)-W3 (No3), encoded by ABCA1.
- 1-Docosapentenoylglycerophosphocholine (Delta 4, 7, 10, 13, 16), Sn1-Lpc (22:5)-W6 [extracellular] => 1-Docosapentenoylglycerophosphocholine (Delta 4, 7, 10, 13, 16), Sn1-Lpc (22:5)-W6 [cytosol]. Transport of 1-Docosapentenoylglycerophosphocholine (Delta 4, 7, 10, 13, 16), Sn1-Lpc (22:5)-W6, Vescicular (EC 3.6.3.44, 3.6.3.1), no gene assigned.
- ATP + H2O + 1-Docosapentenoylglycerophosphocholine (Delta 4, 7, 10, 13, 16), Sn1-Lpc (22:5)-W6 => pmet_PCHOLN2254_HSABCt in the cytosol. Transport of 1-Docosapentenoylglycerophosphocholine (Delta 4, 7, 10, 13, 16), Sn1-Lpc (22:5)-W6 (arm), encoded by ATP8B1 or ATP8B2 or ABCA1.
- 2.1786e-06 prot_O43520 [extracellular] + pmet_PCHOLN2254_HSABCt [cytosol] => ADP [cytosol] + H+ [cytosol] + Pi [cytosol] + 1-Docosapentenoylglycerophosphocholine (Delta 4, 7, 10, 13, 16), Sn1-Lpc (22:5)-W6 [extracellular]. Transport of 1-Docosapentenoylglycerophosphocholine (Delta 4, 7, 10, 13, 16), Sn1-Lpc (22:5)-W6 (No1), encoded by ATP8B1.
- 2.1786e-06 prot_P98198 [extracellular] + pmet_PCHOLN2254_HSABCt [cytosol] => ADP [cytosol] + H+ [cytosol] + Pi [cytosol] + 1-Docosapentenoylglycerophosphocholine (Delta 4, 7, 10, 13, 16), Sn1-Lpc (22:5)-W6 [extracellular]. Transport of 1-Docosapentenoylglycerophosphocholine (Delta 4, 7, 10, 13, 16), Sn1-Lpc (22:5)-W6 (No2), encoded by ATP8B2.
- 2.1786e-06 prot_O95477 [extracellular] + pmet_PCHOLN2254_HSABCt [cytosol] => ADP [cytosol] + H+ [cytosol] + Pi [cytosol] + 1-Docosapentenoylglycerophosphocholine (Delta 4, 7, 10, 13, 16), Sn1-Lpc (22:5)-W6 [extracellular]. Transport of 1-Docosapentenoylglycerophosphocholine (Delta 4, 7, 10, 13, 16), Sn1-Lpc (22:5)-W6 (No3), encoded by ABCA1.
- 1-Docosahexenoylglycerophosphocholine (Delta 4, 7, 10, 13, 16, 19), Sn1-Lpc (22:6) [extracellular] => 1-Docosahexenoylglycerophosphocholine (Delta 4, 7, 10, 13, 16, 19), Sn1-Lpc (22:6) [cytosol]. Transport of 1-Docosahexenoylglycerophosphocholine (Delta 4, 7, 10, 13, 16, 19), Sn1-Lpc (22:6), Vescicular (EC 3.6.3.44, 3.6.3.1), no gene assigned.
- ATP + H2O + 1-Docosahexenoylglycerophosphocholine (Delta 4, 7, 10, 13, 16, 19), Sn1-Lpc (22:6) => pmet_PCHLN225_HSABCt in the cytosol. Transport of 1-Docosahexenoylglycerophosphocholine (Delta 4, 7, 10, 13, 16, 19), Sn1-Lpc (22:6) (arm), encoded by ATP8B1 or ATP8B2 or ABCA1.
- 2.1786e-06 prot_O43520 [extracellular] + pmet_PCHLN225_HSABCt [cytosol] => ADP [cytosol] + H+ [cytosol] + Pi [cytosol] + 1-Docosahexenoylglycerophosphocholine (Delta 4, 7, 10, 13, 16, 19), Sn1-Lpc (22:6) [extracellular]. Transport of 1-Docosahexenoylglycerophosphocholine (Delta 4, 7, 10, 13, 16, 19), Sn1-Lpc (22:6) (No1), encoded by ATP8B1.
- 2.1786e-06 prot_P98198 [extracellular] + pmet_PCHLN225_HSABCt [cytosol] => ADP [cytosol] + H+ [cytosol] + Pi [cytosol] + 1-Docosahexenoylglycerophosphocholine (Delta 4, 7, 10, 13, 16, 19), Sn1-Lpc (22:6) [extracellular]. Transport of 1-Docosahexenoylglycerophosphocholine (Delta 4, 7, 10, 13, 16, 19), Sn1-Lpc (22:6) (No2), encoded by ATP8B2.
- 2.1786e-06 prot_O95477 [extracellular] + pmet_PCHLN225_HSABCt [cytosol] => ADP [cytosol] + H+ [cytosol] + Pi [cytosol] + 1-Docosahexenoylglycerophosphocholine (Delta 4, 7, 10, 13, 16, 19), Sn1-Lpc (22:6) [extracellular]. Transport of 1-Docosahexenoylglycerophosphocholine (Delta 4, 7, 10, 13, 16, 19), Sn1-Lpc (22:6) (No3), encoded by ABCA1.
- 1-Lignocericylglycerophosphocholine (24:0), Lysopc A C24 [extracellular] => 1-Lignocericylglycerophosphocholine (24:0), Lysopc A C24 [cytosol]. Transport of 1-Lignocericylglycerophosphocholine (24:0), Lysopc A C24, Vescicular (EC 3.6.3.44, 3.6.3.1), no gene assigned.
- ATP + H2O + 1-Lignocericylglycerophosphocholine (24:0), Lysopc A C24 => pmet_PCHOLN264_HSABCt in the cytosol. Transport of 1-Lignocericylglycerophosphocholine (24:0), Lysopc A C24 (arm), encoded by ATP8B1 or ATP8B2 or ABCA1.
- 2.1786e-06 prot_O43520 [extracellular] + pmet_PCHOLN264_HSABCt [cytosol] => ADP [cytosol] + H+ [cytosol] + Pi [cytosol] + 1-Lignocericylglycerophosphocholine (24:0), Lysopc A C24 [extracellular]. Transport of 1-Lignocericylglycerophosphocholine (24:0), Lysopc A C24 (No1), encoded by ATP8B1.
- 2.1786e-06 prot_P98198 [extracellular] + pmet_PCHOLN264_HSABCt [cytosol] => ADP [cytosol] + H+ [cytosol] + Pi [cytosol] + 1-Lignocericylglycerophosphocholine (24:0), Lysopc A C24 [extracellular]. Transport of 1-Lignocericylglycerophosphocholine (24:0), Lysopc A C24 (No2), encoded by ATP8B2.
- 2.1786e-06 prot_O95477 [extracellular] + pmet_PCHOLN264_HSABCt [cytosol] => ADP [cytosol] + H+ [cytosol] + Pi [cytosol] + 1-Lignocericylglycerophosphocholine (24:0), Lysopc A C24 [extracellular]. Transport of 1-Lignocericylglycerophosphocholine (24:0), Lysopc A C24 (No3), encoded by ABCA1.
- 1-Oleoylglycerophosphocholine (Delta 9) [extracellular] => 1-Oleoylglycerophosphocholine (Delta 9) [cytosol]. Transport of 1-Oleoylglycerophosphocholine (Delta 9), Vescicular (EC 3.6.3.44, 3.6.3.1), no gene assigned.
- ATP + H2O + 1-Oleoylglycerophosphocholine (Delta 9) => pmet_PCHOLOLE_HSABCt in the cytosol. Transport of 1-Oleoylglycerophosphocholine (Delta 9) (arm), encoded by ATP8B1 or ATP8B2 or ABCA1.
- 2.1786e-06 prot_O43520 [extracellular] + pmet_PCHOLOLE_HSABCt [cytosol] => ADP [cytosol] + H+ [cytosol] + Pi [cytosol] + 1-Oleoylglycerophosphocholine (Delta 9) [extracellular]. Transport of 1-Oleoylglycerophosphocholine (Delta 9) (No1), encoded by ATP8B1.
- 2.1786e-06 prot_P98198 [extracellular] + pmet_PCHOLOLE_HSABCt [cytosol] => ADP [cytosol] + H+ [cytosol] + Pi [cytosol] + 1-Oleoylglycerophosphocholine (Delta 9) [extracellular]. Transport of 1-Oleoylglycerophosphocholine (Delta 9) (No2), encoded by ATP8B2.
- 2.1786e-06 prot_O95477 [extracellular] + pmet_PCHOLOLE_HSABCt [cytosol] => ADP [cytosol] + H+ [cytosol] + Pi [cytosol] + 1-Oleoylglycerophosphocholine (Delta 9) [extracellular]. Transport of 1-Oleoylglycerophosphocholine (Delta 9) (No3), encoded by ABCA1.
- 1-Palmitoylglycerophosphocholine [extracellular] => 1-Palmitoylglycerophosphocholine [cytosol]. Transport of 1-Palmitoylglycerophosphocholine, Vescicular (EC 3.6.3.44, 3.6.3.1), no gene assigned.
- ATP + H2O + 1-Palmitoylglycerophosphocholine => pmet_PEPALM_HSASBCt in the cytosol. Transport of 1-Palmitoylglycerophosphocholine (arm), encoded by ATP8B1 or ATP8B2 or ABCA1.
- 2.1786e-06 prot_O43520 [extracellular] + pmet_PEPALM_HSASBCt [cytosol] => ADP [cytosol] + H+ [cytosol] + Pi [cytosol] + 1-Palmitoylglycerophosphocholine [extracellular]. Transport of 1-Palmitoylglycerophosphocholine (No1), encoded by ATP8B1.
- 2.1786e-06 prot_P98198 [extracellular] + pmet_PEPALM_HSASBCt [cytosol] => ADP [cytosol] + H+ [cytosol] + Pi [cytosol] + 1-Palmitoylglycerophosphocholine [extracellular]. Transport of 1-Palmitoylglycerophosphocholine (No2), encoded by ATP8B2.
- 2.1786e-06 prot_O95477 [extracellular] + pmet_PEPALM_HSASBCt [cytosol] => ADP [cytosol] + H+ [cytosol] + Pi [cytosol] + 1-Palmitoylglycerophosphocholine [extracellular]. Transport of 1-Palmitoylglycerophosphocholine (No3), encoded by ABCA1.
- 1-Palmitoleoylglycerophosphocholine (Delta 9) [extracellular] => 1-Palmitoleoylglycerophosphocholine (Delta 9) [cytosol]. Transport of 1-Palmitoleoylglycerophosphocholine (Delta 9), Vescicular (EC 3.6.3.44, 3.6.3.1), no gene assigned.
- ATP + H2O + 1-Palmitoleoylglycerophosphocholine (Delta 9) => pmet_PCHOLPALME-HSABCt in the cytosol. Transport of 1-Palmitoleoylglycerophosphocholine (Delta 9) (arm), encoded by ATP8B1 or ATP8B2 or ABCA1.
- 2.1786e-06 prot_O43520 [extracellular] + pmet_PCHOLPALME-HSABCt [cytosol] => ADP [cytosol] + H+ [cytosol] + Pi [cytosol] + 1-Palmitoleoylglycerophosphocholine (Delta 9) [extracellular]. Transport of 1-Palmitoleoylglycerophosphocholine (Delta 9) (No1), encoded by ATP8B1.
- 2.1786e-06 prot_P98198 [extracellular] + pmet_PCHOLPALME-HSABCt [cytosol] => ADP [cytosol] + H+ [cytosol] + Pi [cytosol] + 1-Palmitoleoylglycerophosphocholine (Delta 9) [extracellular]. Transport of 1-Palmitoleoylglycerophosphocholine (Delta 9) (No2), encoded by ATP8B2.
- 2.1786e-06 prot_O95477 [extracellular] + pmet_PCHOLPALME-HSABCt [cytosol] => ADP [cytosol] + H+ [cytosol] + Pi [cytosol] + 1-Palmitoleoylglycerophosphocholine (Delta 9) [extracellular]. Transport of 1-Palmitoleoylglycerophosphocholine (Delta 9) (No3), encoded by ABCA1.
- 1-Stearoylglycerophosphocholine [extracellular] => 1-Stearoylglycerophosphocholine [cytosol]. Transport of 1-Stearoylglycerophosphocholine, Vescicular (EC 3.6.3.44, 3.6.3.1), no gene assigned.
- ATP + H2O + 1-Stearoylglycerophosphocholine => pmet_PCHOLSTE_HSABCt in the cytosol. Transport of 1-Stearoylglycerophosphocholine (arm), encoded by ATP8B1 or ATP8B2 or ABCA1.
- 2.1786e-06 prot_O43520 [extracellular] + pmet_PCHOLSTE_HSABCt [cytosol] => ADP [cytosol] + H+ [cytosol] + Pi [cytosol] + 1-Stearoylglycerophosphocholine [extracellular]. Transport of 1-Stearoylglycerophosphocholine (No1), encoded by ATP8B1.
- 2.1786e-06 prot_P98198 [extracellular] + pmet_PCHOLSTE_HSABCt [cytosol] => ADP [cytosol] + H+ [cytosol] + Pi [cytosol] + 1-Stearoylglycerophosphocholine [extracellular]. Transport of 1-Stearoylglycerophosphocholine (No2), encoded by ATP8B2.
- 2.1786e-06 prot_O95477 [extracellular] + pmet_PCHOLSTE_HSABCt [cytosol] => ADP [cytosol] + H+ [cytosol] + Pi [cytosol] + 1-Stearoylglycerophosphocholine [extracellular]. Transport of 1-Stearoylglycerophosphocholine (No3), encoded by ABCA1.
- 1-Didecanoylglycerophosphoethanolamine (C12:0 Pe) [extracellular] => 1-Didecanoylglycerophosphoethanolamine (C12:0 Pe) [cytosol]. Transport of 1-Didecanoylglycerophosphoethanolamine (C12:0 Pe), Vescicular (EC 3.6.3.44, 3.6.3.1), no gene assigned.
- ATP + H2O + 1-Didecanoylglycerophosphoethanolamine (C12:0 Pe) => pmet_PE12_HSABCt in the cytosol. Transport of 1-Didecanoylglycerophosphoethanolamine (C12:0 Pe) (arm), encoded by ATP11A or ATP11C.
- pmet_PE12_HSABCt [cytosol] + 2.1786e-06 prot_P98196 [extracellular] => ADP [cytosol] + H+ [cytosol] + Pi [cytosol] + 1-Didecanoylglycerophosphoethanolamine (C12:0 Pe) [extracellular]. Transport of 1-Didecanoylglycerophosphoethanolamine (C12:0 Pe) (No1), encoded by ATP11A.
- pmet_PE12_HSABCt [cytosol] + 2.1786e-06 prot_Q8NB49 [extracellular] => ADP [cytosol] + H+ [cytosol] + Pi [cytosol] + 1-Didecanoylglycerophosphoethanolamine (C12:0 Pe) [extracellular]. Transport of 1-Didecanoylglycerophosphoethanolamine (C12:0 Pe) (No2), encoded by ATP11C.
- 1-Tridecanoylglycerophosphoethanolamine (C13:0 Pe) [extracellular] => 1-Tridecanoylglycerophosphoethanolamine (C13:0 Pe) [cytosol]. Transport of 1-Tridecanoylglycerophosphoethanolamine (C13:0 Pe), Vescicular (EC 3.6.3.44, 3.6.3.1), no gene assigned.
- ATP + H2O + 1-Tridecanoylglycerophosphoethanolamine (C13:0 Pe) => pmet_Pe13_HSABCt in the cytosol. Transport of 1-Tridecanoylglycerophosphoethanolamine (C13:0 Pe) (arm), encoded by ATP11A or ATP11C.
- 2.1786e-06 prot_P98196 [extracellular] + pmet_Pe13_HSABCt [cytosol] => ADP [cytosol] + H+ [cytosol] + Pi [cytosol] + 1-Tridecanoylglycerophosphoethanolamine (C13:0 Pe) [extracellular]. Transport of 1-Tridecanoylglycerophosphoethanolamine (C13:0 Pe) (No1), encoded by ATP11A.
- 2.1786e-06 prot_Q8NB49 [extracellular] + pmet_Pe13_HSABCt [cytosol] => ADP [cytosol] + H+ [cytosol] + Pi [cytosol] + 1-Tridecanoylglycerophosphoethanolamine (C13:0 Pe) [extracellular]. Transport of 1-Tridecanoylglycerophosphoethanolamine (C13:0 Pe) (No2), encoded by ATP11C.
- 1-Myristoylglycerophosphoethanolamine (C14:0 Pe) [extracellular] => 1-Myristoylglycerophosphoethanolamine (C14:0 Pe) [cytosol]. Transport of 1-Myristoylglycerophosphoethanolamine (C14:0 Pe), Vescicular (EC 3.6.3.44, 3.6.3.1), no gene assigned.
- ATP + H2O + 1-Myristoylglycerophosphoethanolamine (C14:0 Pe) => pmet_PE14_HSABCt in the cytosol. Transport of 1-Myristoylglycerophosphoethanolamine (C14:0 Pe) (arm), encoded by ATP11A or ATP11C.
- 2.1786e-06 prot_P98196 [extracellular] + pmet_PE14_HSABCt [cytosol] => ADP [cytosol] + H+ [cytosol] + Pi [cytosol] + 1-Myristoylglycerophosphoethanolamine (C14:0 Pe) [extracellular]. Transport of 1-Myristoylglycerophosphoethanolamine (C14:0 Pe) (No1), encoded by ATP11A.
- 2.1786e-06 prot_Q8NB49 [extracellular] + pmet_PE14_HSABCt [cytosol] => ADP [cytosol] + H+ [cytosol] + Pi [cytosol] + 1-Myristoylglycerophosphoethanolamine (C14:0 Pe) [extracellular]. Transport of 1-Myristoylglycerophosphoethanolamine (C14:0 Pe) (No2), encoded by ATP11C.
- 1-Pentadecanoylglycerophosphoethanolamine (C15:0 Pe) [extracellular] => 1-Pentadecanoylglycerophosphoethanolamine (C15:0 Pe) [cytosol]. Transport of 1-Pentadecanoylglycerophosphoethanolamine (C15:0 Pe), Vescicular (EC 3.6.3.44, 3.6.3.1), no gene assigned.
- ATP + H2O + 1-Pentadecanoylglycerophosphoethanolamine (C15:0 Pe) => pmet_PE15_HSABCt in the cytosol. Transport of 1-Pentadecanoylglycerophosphoethanolamine (C15:0 Pe) (arm), encoded by ATP11A or ATP11C.
- 2.1786e-06 prot_P98196 [extracellular] + pmet_PE15_HSABCt [cytosol] => ADP [cytosol] + H+ [cytosol] + Pi [cytosol] + 1-Pentadecanoylglycerophosphoethanolamine (C15:0 Pe) [extracellular]. Transport of 1-Pentadecanoylglycerophosphoethanolamine (C15:0 Pe) (No1), encoded by ATP11A.
- 2.1786e-06 prot_Q8NB49 [extracellular] + pmet_PE15_HSABCt [cytosol] => ADP [cytosol] + H+ [cytosol] + Pi [cytosol] + 1-Pentadecanoylglycerophosphoethanolamine (C15:0 Pe) [extracellular]. Transport of 1-Pentadecanoylglycerophosphoethanolamine (C15:0 Pe) (No2), encoded by ATP11C.
- 1-Hexadecenoylglycerophosphoethanolamine (C16:1 Pe, Delta 9) [extracellular] => 1-Hexadecenoylglycerophosphoethanolamine (C16:1 Pe, Delta 9) [cytosol]. Transport of 1-Hexadecenoylglycerophosphoethanolamine (C16:1 Pe, Delta 9), Vescicular (EC 3.6.3.44, 3.6.3.1), no gene assigned.
- ATP + H2O + 1-Hexadecenoylglycerophosphoethanolamine (C16:1 Pe, Delta 9) => pmet_PE161_HSABCt in the cytosol. Transport of 1-Hexadecenoylglycerophosphoethanolamine (C16:1 Pe, Delta 9) (arm), encoded by ATP11A or ATP11C.
- 2.1786e-06 prot_P98196 [extracellular] + pmet_PE161_HSABCt [cytosol] => ADP [cytosol] + H+ [cytosol] + Pi [cytosol] + 1-Hexadecenoylglycerophosphoethanolamine (C16:1 Pe, Delta 9) [extracellular]. Transport of 1-Hexadecenoylglycerophosphoethanolamine (C16:1 Pe, Delta 9) (No1), encoded by ATP11A.
- 2.1786e-06 prot_Q8NB49 [extracellular] + pmet_PE161_HSABCt [cytosol] => ADP [cytosol] + H+ [cytosol] + Pi [cytosol] + 1-Hexadecenoylglycerophosphoethanolamine (C16:1 Pe, Delta 9) [extracellular]. Transport of 1-Hexadecenoylglycerophosphoethanolamine (C16:1 Pe, Delta 9) (No2), encoded by ATP11C.
- 1-Heptadecanoylglycerophosphoethanolamine (C17:0 Pe) [extracellular] => 1-Heptadecanoylglycerophosphoethanolamine (C17:0 Pe) [cytosol]. Transport of 1-Heptadecanoylglycerophosphoethanolamine (C17:0 Pe), Vescicular (EC 3.6.3.44, 3.6.3.1), no gene assigned.
- ATP + H2O + 1-Heptadecanoylglycerophosphoethanolamine (C17:0 Pe) => pmet_PE17_HSABCt in the cytosol. Transport of 1-Heptadecanoylglycerophosphoethanolamine (C17:0 Pe) (arm), encoded by ATP11A or ATP11C.
- 2.1786e-06 prot_P98196 [extracellular] + pmet_PE17_HSABCt [cytosol] => ADP [cytosol] + H+ [cytosol] + Pi [cytosol] + 1-Heptadecanoylglycerophosphoethanolamine (C17:0 Pe) [extracellular]. Transport of 1-Heptadecanoylglycerophosphoethanolamine (C17:0 Pe) (No1), encoded by ATP11A.
- 2.1786e-06 prot_Q8NB49 [extracellular] + pmet_PE17_HSABCt [cytosol] => ADP [cytosol] + H+ [cytosol] + Pi [cytosol] + 1-Heptadecanoylglycerophosphoethanolamine (C17:0 Pe) [extracellular]. Transport of 1-Heptadecanoylglycerophosphoethanolamine (C17:0 Pe) (No2), encoded by ATP11C.
- 1-Eicosatrienoylglycerophosphoethanolamine (Delta 11, 14, 17), Lpe (20:3) [extracellular] => 1-Eicosatrienoylglycerophosphoethanolamine (Delta 11, 14, 17), Lpe (20:3) [cytosol]. 1-Eicosatrienoylglycerophosphoethanolamine (Delta 11, 14, 17), Lpe (20:3), Vescicular (EC 3.6.3.44, 3.6.3.1), no gene assigned.
- ATP + H2O + 1-Eicosatrienoylglycerophosphoethanolamine (Delta 11, 14, 17), Lpe (20:3) => pmet_PE203_HSABCt in the cytosol. 1-Eicosatrienoylglycerophosphoethanolamine (Delta 11, 14, 17), Lpe (20:3) (arm), encoded by ATP11A or ATP11C.
- 2.1786e-06 prot_P98196 [extracellular] + pmet_PE203_HSABCt [cytosol] => ADP [cytosol] + H+ [cytosol] + Pi [cytosol] + 1-Eicosatrienoylglycerophosphoethanolamine (Delta 11, 14, 17), Lpe (20:3) [extracellular]. 1-Eicosatrienoylglycerophosphoethanolamine (Delta 11, 14, 17), Lpe (20:3) (No1), encoded by ATP11A.
- 2.1786e-06 prot_Q8NB49 [extracellular] + pmet_PE203_HSABCt [cytosol] => ADP [cytosol] + H+ [cytosol] + Pi [cytosol] + 1-Eicosatrienoylglycerophosphoethanolamine (Delta 11, 14, 17), Lpe (20:3) [extracellular]. 1-Eicosatrienoylglycerophosphoethanolamine (Delta 11, 14, 17), Lpe (20:3) (No2), encoded by ATP11C.
- 1-Docosahexenoylglyceroethanolamine (Delta 4, 7, 10, 13, 16, 19), Lpe (22:6) [extracellular] => 1-Docosahexenoylglyceroethanolamine (Delta 4, 7, 10, 13, 16, 19), Lpe (22:6) [cytosol]. Transport of 1-Docosahexenoylglyceroethanolamine (Delta 4, 7, 10, 13, 16, 19), Lpe (22:6), Vescicular (EC 3.6.3.44, 3.6.3.1), no gene assigned.
- ATP + H2O + 1-Docosahexenoylglyceroethanolamine (Delta 4, 7, 10, 13, 16, 19), Lpe (22:6) => pmet_PE226_HSABCt in the cytosol. Transport of 1-Docosahexenoylglyceroethanolamine (Delta 4, 7, 10, 13, 16, 19), Lpe (22:6) (arm), encoded by ATP11A or ATP11C.
- 2.1786e-06 prot_P98196 [extracellular] + pmet_PE226_HSABCt [cytosol] => ADP [cytosol] + H+ [cytosol] + Pi [cytosol] + 1-Docosahexenoylglyceroethanolamine (Delta 4, 7, 10, 13, 16, 19), Lpe (22:6) [extracellular]. Transport of 1-Docosahexenoylglyceroethanolamine (Delta 4, 7, 10, 13, 16, 19), Lpe (22:6) (No1), encoded by ATP11A.
- 2.1786e-06 prot_Q8NB49 [extracellular] + pmet_PE226_HSABCt [cytosol] => ADP [cytosol] + H+ [cytosol] + Pi [cytosol] + 1-Docosahexenoylglyceroethanolamine (Delta 4, 7, 10, 13, 16, 19), Lpe (22:6) [extracellular]. Transport of 1-Docosahexenoylglyceroethanolamine (Delta 4, 7, 10, 13, 16, 19), Lpe (22:6) (No2), encoded by ATP11C.
- 2-Linoleoylglycerophosphoethanolamine [extracellular] => 2-Linoleoylglycerophosphoethanolamine [cytosol]. Transport of 2-Linoleoylglycerophosphoethanolamine, Vescicular (EC 3.6.3.44, 3.6.3.1), no gene assigned.